Organism: Saccharomyces cerevisiae
Category: Metabolite Pathway / Metabolic

Steps
1. Hydrogen Ion + Glycerone phosphate + NADPH => NADP + Glycerol 3-phosphate
2. (2E)-Hexadecenoyl-CoA + Glycerol 3-phosphate => Coenzyme A + 1-palmitoylglycerol 3-phosphate; catalyst: Glycerol-3-phosphate O-acyltransferase (GPT2, SCT1)
3. Palmityl-CoA + 1-palmitoylglycerol 3-phosphate => Coenzyme A + PA(14:0/14:0); catalyst: oleoyl-CoA: lysophosphatidate acyltransferase (LOA1, ALE1, TGL4, SLC1, TGL5)
4. Transport: PA(14:0/14:0) [Mitochondrial Outer Membrane] => PA(14:0/14:0) [Inner Membrane]; transporter: Ups1/Mdm35p heterodimer (UPS1, MDM35)
5. Transport: PA(14:0/14:0) [Endoplasmic Reticulum] => PA(14:0/14:0) [Mitochondrial Outer Membrane]; transporter: ERMES COMPLEX (MMM1, MDM12, MDM10, MDM34)
6. PA(14:0/14:0) + Cytidine triphosphate + Hydrogen Ion => CDP-DG(14:0/14:0) + Pyrophosphate; catalyst: Phosphatidate cytidylyltransferase (CDS1, TAM41); EC 2.7.7.41
7. CDP-DG(14:0/14:0) + Glycerol 3-phosphate => Cytidine monophosphate + Hydrogen Ion + PGP(14:0/14:0); catalyst: CDP-diacylglycerol--glycerol-3-phosphate 3-phosphatidyltransferase (PGS1); EC 2.7.8.5
8. Water + PGP(14:0/14:0) => PG(14:0/14:0) + Phosphate; catalyst: Phosphatidylglycerophosphatase GEP4, mitochondrial (GEP4); EC 3.1.3.27
9. PG(14:0/14:0) + CDP-DG(14:1(9Z)/18:0) => Cytidine monophosphate + Hydrogen Ion + CL(14:0/14:0/14:1(9Z)/18:0); catalyst: Cardiolipin synthase (CMP-forming) (CRD1); EC 2.7.8.41
10. CL(14:0/14:0/14:1(9Z)/18:0) => CL(14:0/14:0/14:1(9Z)/18:0) (the change is not specified)
11. CL(14:0/14:0/14:1(9Z)/18:0) => 1-MLCL(0:0/14:0/14:1(9Z)/18:0); catalyst: lipase Cldp1 (CENPK1137D_3078)
12. 1-MLCL(0:0/14:0/14:1(9Z)/18:0) => 2-MLCL(14:0/14:1(9Z)/18:0/0:0)
13. 2-MLCL(14:0/14:1(9Z)/18:0/0:0) => 2-MLCL(14:0/14:1(9Z)/18:0/0:0) (the change is not specified)
14. 2-MLCL(14:0/14:1(9Z)/18:0/0:0) => CL(14:0/14:0/14:1(9Z)/18:0); catalyst: transacylase Taz1p (CENPK1137D_1833)

Proteins
Glycerol-3-phosphate O-acyltransferase 2 (GPT2, P36148); Glycerol-3-phosphate O-acyltransferase 1 (SCT1, P32784); acyl-CoA:lyso-phospholipid acyltransferase (ALE1, Q08548); Probable 1-acyl-sn-glycerol-3-phosphate acyltransferase (SLC1, P33333); Lipase 4 (TGL4, P36165); Lysophosphatidic acid:oleoyl-CoA acyltransferase 1 (LOA1, Q06508); Lipase 5 (TGL5, Q12043); CDP-diacylglycerol--glycerol-3-phosphate 3-phosphatidyltransferase (PGS1, P25578); Phosphatidate cytidylyltransferase, mitochondrial (TAM41, P53230); Phosphatidylglycerophosphatase GEP4, mitochondrial (GEP4, P38812); Protein UPS1, mitochondrial (UPS1, Q05776); Mitochondrial distribution and morphology protein 34 (MDM34, P53083); Phosphatidate cytidylyltransferase (CDS1, P38221); Mitochondrial distribution and morphology protein 35 (MDM35, O60200); Maintenance of mitochondrial morphology protein 1 (MMM1, P41800); Mitochondrial distribution and morphology protein 10 (MDM10, P18409); Mitochondrial distribution and morphology protein 12 (MDM12, Q92328); Cardiolipin synthase (CMP-forming) (CRD1, Q07560); lipase Cldp1 (CENPK1137D_3078, N1P9W4); transacylase Taz1p (CENPK1137D_1833, N1NWI7)

Metabolites
(2E)-Hexadecenoyl-CoA; 1-MLCL(0:0/14:0/14:1(9Z)/18:0); 1-palmitoylglycerol 3-phosphate; 2-MLCL(14:0/14:1(9Z)/18:0/0:0); CDP-DG(14:0/14:0); CDP-DG(14:1(9Z)/18:0); CL(14:0/14:0/14:1(9Z)/18:0); Coenzyme A; Cytidine monophosphate; Cytidine triphosphate; Glycerol 3-phosphate; Glycerone phosphate; Hydrogen Ion; NADP; NADPH; PA(14:0/14:0); PG(14:0/14:0); PGP(14:0/14:0); Palmityl-CoA; Phosphate; Pyrophosphate; Water

Description
The biosynthesis of cardiolipin (CL) begins in the endoplasmic reticulum. Glycerone phosphate interacts with an NADPH resulting in the release of NADP and glycerol 3-phosphate. Glycerol 3-phosphate reacts with glycerol-3-phosphate O-acyltransferase resulting in the release of 1-acyl-sn-glycerol 3-phosphate (lysophosphatidic acid or LysoPA). The resulting compound reacts with an acyl-CoA via lysophosphatidate acyltransferase, resulting in the release of a phosphatidic acid (PA or 1,2-diacyl-sn-glycerol 3-phosphate). Phosphatidic acid is transported to the mitochondrial outer membrane. Once in, it gets transported into the mitochondrial inner membrane. The phosphatidic acid reacts with cytidine triphosphate through a phosphatidate cytidyltransferase resulting in the release of a CDP-diacylglycerol (CDP-DG). The resulting compound reacts with a glycerol 3-phosphate through a CDP-diacylglycerol-glycerol-3-phosphate 3-phosphatidyltransferase resulting in the release of cytidine monophosphate and phosphatidylglycerophosphate (PGP). PGP reacts with phosphatidylglycerophosphatase GEP4 resulting in the release of phosphatidylglycerol (PG). PG reacts with a CDP-DG through a cardiolipin synthase resulting in the release of CL and cytidine monophosphate. Cardiolipin remodelling begins with the removal of an acyl chain to form 1-monolysocardiolipin (1-MLCL) via the lipase Cld1p. This is followed by the enzyme Taz1p transferring an acyl chain from a phospholipid (e.g. phosphatidylcholine) to reform cardiolipin.

References
PMID 8196651, PMID 7961476, PMID 15210723, PMID 7476212, PMID 8789261, PMID 9169874, PMID 11544256, PMID 8196765, PMID 24374639, PMID 7608137, PMID 1332308, PMID 8972579, PMID 8203164

Pathway: Cardiolipin Biosynthesis CL(14:0/14:0/14:1(9Z)/18:0) (SMP0007250, PW008108)